Phenylpropanoid biosynthesis in Acinetobacter lwoffii NIPH 715
Subsystem of AGORA2 Acinetobacter lwoffii NIPH 715, a genome-scale metabolic model of Acinetobacter lwoffii NIPH 715, version 2.01. It holds 4 reactions and 2 genes.

1. Coniferyl aldehyde:NADP oxidoreductase
   Coniferaldehyde + H2O + NADP+ <-> Ferulate + 2 H+ + NADPH  (cytosol)
   Genes: F980_RS11160 or WP_004731878.1

2. Coniferyl aldehyde:NAD oxidoreductase
   Coniferaldehyde + H2O + NAD+ <-> Ferulate + 2 H+ + NADH  (cytosol)
   Genes: F980_RS11160 or WP_004731878.1

3. sinapoyl aldehyde:NADP oxidoreductase
   H2O + NADP+ + Sinapaldehyde <-> 2 H+ + NADPH + Sinapate  (cytosol)
   Genes: WP_004731878.1 or F980_RS11160

4. sinapoyl aldehyde:NAD oxidoreductase
   H2O + NAD+ + Sinapaldehyde <-> 2 H+ + NADH + Sinapate  (cytosol)
   Genes: WP_004731878.1 or F980_RS11160

Genes: F980_RS11160, WP_004731878.1